tetradecanoate biosynthesis (mitochondria) in an organism or community that the file does not name
Subsystem of filtered-Reactions.tbl (DriesClose/Validation-PaRMMoSaHN), a genome-scale metabolic model of an organism or community that the file does not name. It holds 22 reactions and 7 genes.

- H+ + Myristoyl-ACP + Malonyl-acyl-carrierprotein- → CO2 + 3-oxohexadecanoyl-acp + ACP in the cytosol. Tetradecanoyl-[acyl-carrier protein]:malonyl-[acyl-carrier-protein] C-acyltransferase (decarboxylating) (EC 2.3.1.179, 2.3.1.41), encoded by KMAKEL_15470 or KMAKEL_15480 or KMAKEL_19540 or KMAKEL_19550 or KMAKEL_19555.
- H+ + Butyryl-ACP + Malonyl-acyl-carrierprotein- → CO2 + 3-Oxohexanoyl-[acp] + ACP in the cytosol. butyryl-[acyl-carrier protein]:malonyl-[acyl-carrier-protein] C-acyltransferase (decarboxylating) (EC 2.3.1.179, 2.3.1.41), encoded by KMAKEL_15470 or KMAKEL_15480 or KMAKEL_19540 or KMAKEL_19550 or KMAKEL_19555.
- H+ + Decanoyl-ACP + Malonyl-acyl-carrierprotein- → CO2 + 3-oxododecanoyl-acp + ACP in the cytosol. Decanoyl-[acyl-carrier protein]:malonyl-[acyl-carrier-protein] C-acyltransferase (decarboxylating) (EC 2.3.1.179, 2.3.1.41), encoded by KMAKEL_15470 or KMAKEL_15480 or KMAKEL_19540 or KMAKEL_19550 or KMAKEL_19555.
- H+ + NADPH + (2E)-Octenoyl-[acp] → NADP + Octanoyl-ACP in the cytosol. Octanoyl-[acyl-carrier protein]:malonyl-CoA C-acyltransferase(decarboxylating, oxoacyl- and enoyl-reducing and thioester-hydrolysing) (EC 2.3.1.86, 2.3.1.85), encoded by KMAKEL_15470 or KMAKEL_19540.
- H+ + Octanoyl-ACP + Malonyl-acyl-carrierprotein- → CO2 + 3-oxodecanoyl-acp + ACP in the cytosol. Octanoyl-[acyl-carrier protein]:malonyl-[acyl-carrier-protein] C-acyltransferase (decarboxylating) (EC 2.3.1.179, 2.3.1.41), encoded by KMAKEL_15470 or KMAKEL_15480 or KMAKEL_19540 or KMAKEL_19550 or KMAKEL_19555.
- H+ + NADPH + (2E)-Dodecenoyl-[acp] → NADP + Dodecanoyl-ACP in the cytosol. Dodecanoyl-[acyl-carrier protein]: malonyl-CoA C-acyltransferase(decarboxylating, oxoacyl- and enoyl-reducing and thioester-hydrolysing) (EC 2.3.1.86, 2.3.1.85), encoded by KMAKEL_15470 or KMAKEL_19540.
- H+ + Dodecanoyl-ACP + Malonyl-acyl-carrierprotein- → CO2 + 3-oxotetradecanoyl-acp + ACP in the cytosol. dodecanoyl-[acyl-carrier-protein]:malonyl-[acyl-carrier-protein] C-acyltransferase (decarboxylating) (EC 2.3.1.179, 2.3.1.41), encoded by KMAKEL_15470 or KMAKEL_15480 or KMAKEL_19540 or KMAKEL_19550 or KMAKEL_19555.
- H2O + Dodecanoyl-ACP → H+ + ACP + ddca in the cytosol. Dodecanoyl-[acyl-carrier-protein] hydrolase (EC 3.1.2.21), encoded by KMAKEL_13390 or KMAKEL_19135.
- H+ + NADPH + (2E)-Hexenoyl-[acp] → NADP + Hexanoyl-ACP in the cytosol. Hexanoyl-[acyl-carrier protein]:oxoacyl- and enoyl-reducing and thioester-hydrolysing) (EC 2.3.1.86, 2.3.1.85), encoded by KMAKEL_15470 or KMAKEL_19540.
- H+ + Hexanoyl-ACP + Malonyl-acyl-carrierprotein- → CO2 + 3-oxooctanoyl-acp + ACP in the cytosol. hexanoyl-[acyl-carrier protein]:malonyl-[acyl-carrier-protein] C-acyltransferase (decarboxylating) (EC 2.3.1.179, 2.3.1.41), encoded by KMAKEL_15470 or KMAKEL_15480 or KMAKEL_19540 or KMAKEL_19550 or KMAKEL_19555.
- H+ + Malonyl-acyl-carrierprotein- + cis-dec-3-enoyl-[acyl-carrier protein] → CO2 + ACP + 3-oxo-cis-dodec-5-enoyl-[acyl-carrier protein] in the cytosol. 3-oxoacyl-[acyl-carrier-protein] synthase (n-C12:1) (EC 2.3.1.179, 2.3.1.41), encoded by KMAKEL_15480 or KMAKEL_19550 or KMAKEL_19555.
- H+ + Malonyl-acyl-carrierprotein- + cis-dodec-5-enoyl-[acyl-carrier protein] → CO2 + ACP + 3-oxo-cis-myristol-7-eoyl-[acyl-carrier protein] in the cytosol. 3-oxoacyl-[acyl-carrier-protein] synthase (n-C14:1) (EC 2.3.1.179, 2.3.1.41), encoded by KMAKEL_15480 or KMAKEL_19550 or KMAKEL_19555.
- H+ + Malonyl-acyl-carrierprotein- + Tetradecenoyl-ACP → CO2 + ACP + 3-oxo-cis-palm-9-eoyl-[acyl-carrier protein] in the cytosol. 3-oxoacyl-[acyl-carrier-protein] synthase (n-C16:1) (EC 2.3.1.179, 2.3.1.41), encoded by KMAKEL_15480 or KMAKEL_19550 or KMAKEL_19555.
- H+ + Malonyl-acyl-carrierprotein- + Palmitoyl-ACP → CO2 + ACP + 3-Oxooctadecanoyl-[acyl-carrier protein] in the cytosol. 3-oxoacyl-[acyl-carrier-protein] synthase (n-C18:0) (EC 2.3.1.179, 2.3.1.41), encoded by KMAKEL_15480 or KMAKEL_19550 or KMAKEL_19555.
- H+ + Malonyl-acyl-carrierprotein- + Hexadecenoyl-ACP → CO2 + ACP + 3-oxo-cis-vacc-11-enoyl-[acyl-carrier protein] in the cytosol. 3-oxoacyl-[acyl-carrier-protein] synthase (n-C18:1) (EC 2.3.1.179, 2.3.1.41), encoded by KMAKEL_15480 or KMAKEL_19550 or KMAKEL_19555.
- 12 H+ + 8 NADPH + 4 Malonyl-acyl-carrierprotein- + Iso-C6:0 ACP → 4 CO2 + 4 H2O + 8 NADP + 4 ACP + Iso-C14:0 ACP in the cytosol. b-ketoacyl synthetase (Iso-C14:0) (EC 2.3.1.179, 2.3.1.41), encoded by KMAKEL_15480 or KMAKEL_19550 or KMAKEL_19555.
- 12 H+ + 8 NADPH + 4 Malonyl-acyl-carrierprotein- + Iso-C7:0 ACP → 4 CO2 + 4 H2O + 8 NADP + 4 ACP + iso-C15:0 ACP in the cytosol. b-ketoacyl synthetase (Iso-C15:0) (EC 2.3.1.179, 2.3.1.41), encoded by KMAKEL_15480 or KMAKEL_19550 or KMAKEL_19555.
- 15 H+ + 10 NADPH + 5 Malonyl-acyl-carrierprotein- + Fatty Acid (n-C5:0 ACP) → 5 CO2 + 5 H2O + 10 NADP + 5 ACP + pentadecanoyl-ACP (n-C15:0ACP) in the cytosol. b-ketoacyl synthetase (C15:0) (EC 2.3.1.179, 2.3.1.41), encoded by KMAKEL_15480 or KMAKEL_19550 or KMAKEL_19555.
- 15 H+ + 10 NADPH + 5 Malonyl-acyl-carrierprotein- + Iso-C6:0 ACP → 5 CO2 + 5 H2O + 10 NADP + 5 ACP + Iso-C16:0 ACP in the cytosol. b-ketoacyl synthetase (Iso-C16:0) (EC 2.3.1.179, 2.3.1.41), encoded by KMAKEL_15480 or KMAKEL_19550 or KMAKEL_19555.
- 18 H+ + 12 NADPH + 6 Malonyl-acyl-carrierprotein- + Fatty Acid (n-C5:0 ACP) → 6 CO2 + 6 H2O + 12 NADP + 6 ACP + heptadecanoyl-ACP (n-C17:0ACP) in the cytosol. b-ketoacyl synthetase (C17:0) (EC 2.3.1.179, 2.3.1.41), encoded by KMAKEL_15480 or KMAKEL_19550 or KMAKEL_19555.
- H+ + Malonyl-acyl-carrierprotein- → CO2 + Acetyl-ACP in the cytosol. MALONYL-ACPDECARBOX-RXN (EC 2.3.1.179, 2.3.1.41), encoded by KMAKEL_15480 or KMAKEL_19550 or KMAKEL_19555.
- H+ + Malonyl-acyl-carrierprotein- + Acetyl-ACP → CO2 + Acetoacetyl-ACP + ACP in the cytosol. Acyl-[acyl-carrier-protein]:malonyl-[acyl-carrier-protein] C-acyltransferase (decarboxylating) (EC 2.3.1.179, 2.3.1.41), encoded by KMAKEL_15470 or KMAKEL_15480 or KMAKEL_19540 or KMAKEL_19550 or KMAKEL_19555.